Organism: Homo sapiens
Category: Metabolite Pathway / Metabolic

Summary:
A triglyceride (TG, triacylglycerol, TAG, or triacylglyceride) is an ester derived from glycerol and three fatty acids. Triglycerides are the main constituents of body fat in humans and other animals, as well as vegetable fat. They are also present in the blood to enable the bidirectional transference of adipose fat and blood glucose from the liver, and are a major component of human skin oils. (Wikipedia) De novo biosynthesis of triglycerides is also known as the phosphatidic acid pathway, and it is mainly associated with the liver and adipose tissue. All membrane-localized enzymes are coloured dark green in the image. First, dihydroxyacetone phosphate (or glycerone phosphate) from glycolysis is used by the cytosolic enzyme glycerol-3-phosphate dehydrogenase [NAD(+)] to synthesize sn-glycerol 3-phosphate. Second, the mitochondrial outer membrane enzyme glycerol-3-phosphate acyltransferase esterifies an acyl-group to the sn-1 position of sn-glycerol 3-phosphate to form 1-acyl-sn-glycerol 3-phosphate (lysophosphatidic acid or LPA). The next three steps are localized to the endoplasmic reticulum membrane. The enzyme 1-acyl-sn-glycerol-3-phosphate acyltransferase converts LPA into phosphatidic acid (1,2-diacyl-sn-glycerol 3-phosphate) by esterifying an acyl-group to the sn-2 position of the glycerol backbone. Next, magnesium-dependent phosphatidate phosphatase catalyzes the conversion of phosphatidic acid into diacylglycerol. Last, the enzyme diacylglycerol O-acyltransferase synthesizes triacylglycerol from diacylglycerol and a fatty acyl-CoA.

Proteins:
Glycerol-3-phosphate acyltransferase 1, mitochondrial (GPAM, Q9HCL2); Glycerol-3-phosphate dehydrogenase [NAD(+)], cytoplasmic (GPD1, P21695); 1-acyl-sn-glycerol-3-phosphate acyltransferase alpha (AGPAT1, Q99943); Diacylglycerol O-acyltransferase 1 (DGAT1, O75907); Phosphatidate phosphatase LPIN1 (LPIN1, Q14693)

Metabolites:
Coenzyme A; DG(20:0/20:5(5Z,8Z,11Z,14Z,17Z)/0:0); Dihydroxyacetone phosphate; Eicosanoyl-CoA; Eicosapentaenoyl-CoA; Glycerol 3-phosphate; Hydrogen Ion; LPA(20:0/0:0); NAD; NADH; Osbondoyl-CoA; PA(20:0/20:5(5Z,8Z,11Z,14Z,17Z)); Phosphate; TG(20:0/20:5(5Z,8Z,11Z,14Z,17Z)/22:5(4Z,7Z,10Z,13Z,16Z)); Water

Steps:
1. NADH + Dihydroxyacetone phosphate + Hydrogen Ion => NAD + Glycerol 3-phosphate; enzyme: Glycerol-3-phosphate dehydrogenase [NAD(+)], cytoplasmic (GPD1)
2. Eicosanoyl-CoA + Glycerol 3-phosphate => Coenzyme A + LPA(20:0/0:0); enzyme: Glycerol-3-phosphate acyltransferase 1, mitochondrial (GPAM)
3. LPA(20:0/0:0) + Eicosapentaenoyl-CoA => Coenzyme A + PA(20:0/20:5(5Z,8Z,11Z,14Z,17Z)); enzyme: 1-acyl-sn-glycerol-3-phosphate acyltransferase alpha (AGPAT1)
4. Water + PA(20:0/20:5(5Z,8Z,11Z,14Z,17Z)) => Phosphate + DG(20:0/20:5(5Z,8Z,11Z,14Z,17Z)/0:0); enzyme: Phosphatidate phosphatase LPIN1 (LPIN1)
5. Osbondoyl-CoA + DG(20:0/20:5(5Z,8Z,11Z,14Z,17Z)/0:0) => Coenzyme A + TG(20:0/20:5(5Z,8Z,11Z,14Z,17Z)/22:5(4Z,7Z,10Z,13Z,16Z)); enzyme: Diacylglycerol O-acyltransferase 1 (DGAT1)

Linked pathways:
Glycolysis via Dihydroxyacetone phosphate

References:
PMID 18238778, PMID 21873652, PMID 16214399, PMID 8944226, PMID 24549054, PMID 7772607, PMID 14702039, PMID 17974005

Pathway: De Novo Triacylglycerol Biosynthesis TG(20:0/20:5(5Z,8Z,11Z,14Z,17Z)/22:5(4Z,7Z,10Z,13Z,16Z)) (SMP0019425, PW020300)